dipicolinate biosynthesis in an organism or community that the file does not name
Subsystem of MAGs_co_1157 (ParkinsonLab/ChickenGIT_modeling), a genome-scale metabolic model of an organism or community that the file does not name. It holds 3 reactions and 2 genes.

- ATP + L-Aspartate <=> ADP + 4-Phospho-L-aspartate in the cytosol. ATP:L-aspartate 4-phosphotransferase (EC 2.7.2.4), no gene assigned. KEGG R00480; MetaNetX MNXR96085.
- Phosphate + NADP + L-Aspartate4-semialdehyde <=> H+ + NADPH + 4-Phospho-L-aspartate in the cytosol. L-Aspartate-4-semialdehyde:NADP+ oxidoreductase (phosphorylating) (EC 1.2.1.11), encoded by MAGs_co_1157_fna7_45319_44306. KEGG R02291; MetaNetX MNXR96039.
- Pyruvate + L-Aspartate4-semialdehyde => H2O + H+ + (2S,4S)-4-Hydroxy-2,3,4,5-tetrahydrodipicolinate in the cytosol. L-Aspartate-4-semialdehyde hydro-lyase (adding pyruvate and cyclizing) (EC 4.3.3.7, 4.2.1.52), encoded by MAGs_co_1157_fna1_107700_106813.